4 hydroxyphenylacetate catabolism in Escherichia coli UMN026
Subsystem of EMBL GEMs Escherichia coli UMN026, a genome-scale metabolic model of Escherichia coli UMN026. It holds 8 reactions and 16 genes.
The model file names no subsystems; reactions are grouped by the subsystem or pathway that their identifiers have in BiGG, VMH, KEGG or MetaCyc, so a group may be only a fragment of its pathway.

1. 4 hydroxyphenylacetate 3 monooxygenase FADH2, EC 1.14.14.9
   FADH2 + O2 + 4-Hydroxyphenylacetate -> FAD + H2O + 3-4-Dihydroxyphenylacetate  (cytosol)
   Genes: YP_002413151.1 or YP_002415543.1

2. 3 4 dihydroxyphenylacetate 2 3 dioxygenase, EC 1.13.11.15
   O2 + 3-4-Dihydroxyphenylacetate -> H+ + 2-Hydroxy-5-carboxymethylmuconate-Semialdehyde  (cytosol)
   Genes: YP_002413145.1 or YP_002415550.1

3. 4 carboxy 2 hydroxymuconate 6 semialdehyde dehydrogenase, EC 1.2.1.60
   H2O + NAD+ + 2-Hydroxy-5-carboxymethylmuconate-Semialdehyde -> 2 H+ + NADH + 5-Carboxymethyl-2-hydroxymuconate  (cytosol)
   Genes: YP_002413144.1 or YP_002415551.1

4. 5 carboxymethyl 2 hydroxymuconate delta isomerase, EC 5.3.3.10
   5-Carboxymethyl-2-hydroxymuconate -> 5-Carboxy-2-oxohept-3-enedioate  (cytosol)
   Genes: YP_002413146.1 or YP_002415549.1

5. 5 carboxy 2 oxohept 3 enedioate decarboxylation
   H+ + 5-Carboxy-2-oxohept-3-enedioate -> CO2 + 2-Hydroxyhepta-2-4-dienedioate  (cytosol)
   Genes: YP_002413143.1 or YP_002415552.1

6. 2hh24dd hydratase
   H2O + 2-Hydroxyhepta-2-4-dienedioate -> 4-Hydroxy-2-ketopimelate  (cytosol)
   Genes: YP_002413147.1 or YP_002415548.1

7. 4h2kpi Lyase, EC 4.1.2.52
   4-Hydroxy-2-ketopimelate -> Pyruvate + Succinic semialdehyde  (cytosol)
   Genes: YP_002413148.1 or YP_002415546.1

8. 4 hydroxyphenylacetate 3 monooxygenase nadh, EC 1.14.14.9
   H+ + NADH + O2 + 4-Hydroxyphenylacetate -> H2O + NAD+ + 3-4-Dihydroxyphenylacetate  (cytosol)
   Genes: YP_002413151.1 or YP_002413152.1 or YP_002415542.1 or YP_002415543.1